Lactobacillus parabuchneri strain FAM23169 (Tjmoutinho/Lactobacillus): Amino sugar and nucleotide sugar metabolism
Organism: Lentilactobacillus parabuchneri
13 reactions and 13 genes.
The model file names no subsystems; reactions are grouped by the subsystem or pathway that their identifiers have in BiGG, VMH, KEGG or MetaCyc, so a group may be only a fragment of its pathway.

reaction | equation | compartment | EC | gene rule | PMID
rxn02975_c: CDP-3,6-dideoxy-D-glucose 2-epimerase | CDPparatose ⇌ CDPtyvelose | cytosol | 5.1.3.10 | 152331_._28_._peg_._1707 | -
rxn01505_c: N-Acetyl-D-glucosamine 1-phosphate 1,6-phosphomutase | N-Acetyl-D-glucosamine 6-phosphate ⇌ N-Acetyl-D-glucosamine1-phosphate | cytosol | 5.4.2.3 | 152331_._28_._peg_._1674 or 152331_._28_._peg_._332 | -
rxn00293_c: UTP:N-acetyl-alpha-D-glucosamine-1-phosphate uridylyltransferase | UTP + N-Acetyl-D-glucosamine1-phosphate ⇌ PPi + UDP-N-acetylglucosamine | cytosol | 2.7.7.23 | 152331_._28_._peg_._1760 and 152331_._28_._peg_._1760 | -
rxn00292_c: UDP-N-acetyl-D-glucosamine 2-epimerase | H2O + UDP-N-acetylglucosamine → UDP + N-Acetyl-D-mannosamine | cytosol | 3.2.1.183, 5.1.3.14 | 152331_._28_._peg_._1707 | -
rxn00295_c: UDP-N-acetyl-D-glucosamine 4-epimerase | UDP-N-acetylglucosamine ⇌ UDP-N-acetyl-D-galactosamine | cytosol | 5.1.3.2, 5.1.3.7 | 152331_._28_._peg_._1909 | -
rxn00297_c: UDP-N-acetyl-D-glucosamine 2-epimerase | UDP-N-acetylglucosamine ⇌ UDP-N-acetyl-D-mannosamine | cytosol | 5.1.3.14 | 152331_._28_._peg_._1707 | -
rxn00461_c: Phosphoenolpyruvate:UDP-N-acetyl-D-glucosamine 1-carboxyvinyl-transferase | UDP-N-acetylglucosamine + Phosphoenolpyruvate ⇌ Phosphate + UDP-N-acetylglucosamine enolpyruvate | cytosol | 2.5.1.7 | 152331_._28_._peg_._1769 or 152331_._28_._peg_._21 | -
rxn02285_c: UDP-N-acetylmuramate:NADP+ oxidoreductase | NADP + UDP-MurNAc ⇌ NADPH + H+ + UDP-N-acetylglucosamine enolpyruvate | cytosol | 1.1.1.158, 1.3.1.98 | 152331_._28_._peg_._1992 | -
rxn01484_c: N-Acetyl-D-glucosamine-6-phosphate amidohydrolase | H2O + N-Acetyl-D-glucosamine 6-phosphate ⇌ Acetate + D-Glucosamine phosphate | cytosol | 3.5.1.25 | 152331_._28_._peg_._1867 | -
rxn01485_c: D-Glucosamine 1-phosphate 1,6-phosphomutase | D-Glucosamine1-phosphate ⇌ D-Glucosamine phosphate | cytosol | 5.4.2.10 | 152331_._28_._peg_._1998 | -
rxn00215_c: UDP-glucose 4,6-hydro-lyase (UDP-4-dehydro-6-deoxy-D-glucose-forming) | UDP-glucose ⇌ H2O + UDP-4-oxo-6-deoxy-D-glucose | cytosol | 4.2.1.76 | 152331_._28_._peg_._257 or 152331_._28_._peg_._285 | -
rxn03638_c: Acetyl-CoA:D-glucosamine-1-phosphate N-acetyltransferase | Acetyl-CoA + D-Glucosamine1-phosphate → CoA + H+ + N-Acetyl-D-glucosamine1-phosphate | cytosol | 2.3.1.157 | 152331_._28_._peg_._1760 and 152331_._28_._peg_._1760 | -
rxn01455_c: ATP:D-galacturonate 1-phosphotransferase | ATP + D-Galacturonate ⇌ ADP + H+ + D-Galacturonate 1-phosphate | cytosol | 2.7.1.44 | 152331_._28_._peg_._2230 | -

Genes: 152331_._28_._peg_._1707, 152331_._28_._peg_._1909, 152331_._28_._peg_._1674, 152331_._28_._peg_._332, 152331_._28_._peg_._1867, 152331_._28_._peg_._257, 152331_._28_._peg_._285, 152331_._28_._peg_._1992, 152331_._28_._peg_._1769, 152331_._28_._peg_._21, 152331_._28_._peg_._1760, 152331_._28_._peg_._2230, 152331_._28_._peg_._1998